Peroxisome in an organism or community that the file does not name
Subsystem of model_r1 (LabFisUFV/lista-GEM), a genome-scale metabolic model of an organism or community that the file does not name. It holds 68 reactions and 14 genes.

1. acetyl-CoA C-acyltransferase (palmitoyl-CoA), EC 2.3.1.16
   3-oxooctadecanoyl-CoA + coenzyme A -> acetyl-CoA + palmitoyl-CoA  (peroxisome)
   Genes: ODQ70042.1 or ODQ76795.1
   Note: Included by getModelFromHomology

2. carnitine O-acetyltransferase, EC 2.3.1.7
   (R)-carnitine + acetyl-CoA -> coenzyme A + O-acetylcarnitine  (peroxisome)
   Genes: ODQ76496.1
   Note: Included by getModelFromHomology

3. acyl-CoA oxidase (hexadecanoyl-CoA), EC 1.3.3.6
   oxygen + palmitoyl-CoA -> hexadec-2-enoyl-CoA + hydrogen peroxide  (peroxisome)
   Genes: ODQ73567.1
   Note: Included by getModelFromHomology

4. acetyl-CoA C-acyltransferase (tetracosanoyl-CoA), EC 2.3.1.16
   3-oxohexacosanoyl-CoA + coenzyme A -> acetyl-CoA + tetracosanoyl-CoA  (peroxisome)
   Genes: ODQ70042.1 or ODQ76795.1
   Note: Included by getModelFromHomology

5. acyl-CoA oxidase (tetracosanoyl-CoA), EC 1.3.3.6
   oxygen + tetracosanoyl-CoA -> hydrogen peroxide + trans-tetracos-2-enoyl-CoA  (peroxisome)
   Genes: ODQ73567.1 or ODQ73567.1 or ODQ73567.1 or ODQ73567.1 or ODQ73567.1 or ODQ73567.1
   Note: Included by getModelFromHomology

6. acetyl-CoA C-acyltransferase (myristoyl-CoA), EC 2.3.1.16
   3-oxopalmitoyl-CoA + coenzyme A -> acetyl-CoA + myristoyl-CoA  (peroxisome)
   Genes: ODQ70042.1 or ODQ76795.1
   Note: Included by getModelFromHomology

7. acyl-CoA oxidase (tetradecanoyl-CoA), EC 1.3.3.6
   myristoyl-CoA + oxygen -> hydrogen peroxide + trans-tetradec-2-enoyl-CoA  (peroxisome)
   Genes: ODQ73567.1
   Note: Included by getModelFromHomology

8. acetyl-CoA C-acyltransferase (lauroyl-CoA), EC 2.3.1.16
   3-oxotetradecanoyl-CoA + coenzyme A -> acetyl-CoA + lauroyl-CoA  (peroxisome)
   Genes: ODQ70042.1 or ODQ76795.1
   Note: Included by getModelFromHomology

9. acyl-CoA oxidase (dodecanoyl-CoA), EC 1.3.3.6
   lauroyl-CoA + oxygen -> hydrogen peroxide + trans-dodec-2-enoyl-CoA  (peroxisome)
   Genes: ODQ73567.1
   Note: Included by getModelFromHomology

10. acetyl-CoA C-acyltransferase (octanoyl-CoA), EC 2.3.1.16
   3-oxodecanoyl-CoA + coenzyme A -> acetyl-CoA + octanoyl-CoA  (peroxisome)
   Genes: ODQ70042.1 or ODQ76795.1
   Note: Included by getModelFromHomology

11. acyl-CoA oxidase (octanoyl-CoA), EC 1.3.3.6
   octanoyl-CoA + oxygen -> hydrogen peroxide + trans-oct-2-enoyl-CoA  (peroxisome)
   Genes: ODQ73567.1 or ODQ73567.1
   Note: Included by getModelFromHomology

12. acetyl-CoA C-acyltransferase (decanoyl-CoA), EC 2.3.1.16
   3-oxolauroyl-CoA + coenzyme A -> acetyl-CoA + decanoyl-CoA  (peroxisome)
   Genes: ODQ70042.1 or ODQ76795.1
   Note: Included by getModelFromHomology

13. acyl-CoA oxidase (decanoyl-CoA), EC 1.3.3.6
   decanoyl-CoA + oxygen -> hydrogen peroxide + trans-dec-2-enoyl-CoA  (peroxisome)
   Genes: ODQ73567.1
   Note: Included by getModelFromHomology

14. acyl-CoA oxidase (hexacosanoyl-CoA), EC 1.3.3.6
   hexacosanoyl-CoA + oxygen -> hydrogen peroxide + trans-hexacos-2-enoyl-CoA  (peroxisome)
   Genes: ODQ73567.1
   Note: Included by getModelFromHomology

15. alanine glyoxylate aminotransferase, EC 2.6.1.44
   glyoxylate + L-alanine -> L-glycine + pyruvate  (cytoplasm)
   Genes: ODQ70843.1
   Note: Included by getModelFromHomology

16. carnitine O-acetyltransferase, EC 2.3.1.7
   (R)-carnitine + acetyl-CoA -> coenzyme A + O-acetylcarnitine  (cytoplasm)
   Genes: ODQ72430.1
   Note: Included by getModelFromHomology

17. carnitine O-acetyltransferase, EC 2.3.1.7
   coenzyme A + O-acetylcarnitine -> (R)-carnitine + acetyl-CoA  (mitochondrion)
   Genes: ODQ76496.1
   Note: Included by getModelFromHomology

18. catalase, EC 1.11.1.6
   2 hydrogen peroxide -> 2 H2O + oxygen  (cytoplasm)
   Genes: ODQ71374.1 or ODQ72377.1 or ODQ73170.1 or ODQ71374.1 or ODQ72377.1 or ODQ73170.1 or ODQ71374.1 or ODQ72377.1 or ODQ73170.1
   Note: Included by getModelFromHomology

19. catalase, EC 1.11.1.6
   2 hydrogen peroxide -> 2 H2O + oxygen  (peroxisome)
   Genes: ODQ71374.1 or ODQ72377.1 or ODQ73170.1 or ODQ71374.1 or ODQ72377.1 or ODQ73170.1 or ODQ71374.1 or ODQ72377.1 or ODQ73170.1
   Note: Included by getModelFromHomology

20. isocitrate dehydrogenase (NADP), EC 1.1.1.42
   isocitrate + NADP(+) -> 2-oxoglutarate + carbon dioxide + NADPH  (cytoplasm)
   Genes: ODQ71238.1
   Note: Included by getModelFromHomology

21. mevalonate kinase (atp), EC 2.7.1.36
   (R)-mevalonate + ATP -> (R)-5-phosphomevalonic acid + ADP + H+  (cytoplasm)
   Genes: ODQ72613.1
   Note: Included by getModelFromHomology

22. mevalonate kinase (ctp), EC 2.7.1.36
   (R)-mevalonate + CTP -> (R)-5-phosphomevalonic acid + CDP + H+  (cytoplasm)
   Genes: ODQ72613.1
   Note: Included by getModelFromHomology

23. mevalonate kinase (gtp), EC 2.7.1.36
   (R)-mevalonate + GTP -> (R)-5-phosphomevalonic acid + GDP + H+  (cytoplasm)
   Genes: ODQ72613.1
   Note: Included by getModelFromHomology

24. mevalonate kinase (UTP), EC 2.7.1.36
   (R)-mevalonate + UTP -> (R)-5-phosphomevalonic acid + H+ + UDP  (cytoplasm)
   Genes: ODQ72613.1
   Note: Included by getModelFromHomology

25. NAD diphosphatase, EC 3.6.1.22
   H2O + NAD -> AMP + 2 H+ + NMN  (peroxisome)
   Genes: ODQ76182.1
   Note: Included by getModelFromHomology

26. isocitrate dehydrogenase, EC 1.1.1.42
   isocitrate + NADP(+) -> 2-oxoglutarate + carbon dioxide + NADPH  (mitochondrion)
   Genes: ODQ71238.1
   Note: Included by getModelFromHomology

27. fatty-acid--CoA ligase (dodecanoate), ER membrane, EC 6.2.1.3
   coenzyme A + ATP + laurate <-> lauroyl-CoA + AMP + diphosphate  (endoplasmic reticulum membrane)
   Genes: ODQ70571.1
   Note: Included by getModelFromHomology

28. fatty-acid--CoA ligase (tetradecanoate), ER membrane, EC 6.2.1.3
   coenzyme A + ATP + myristate <-> myristoyl-CoA + AMP + diphosphate  (endoplasmic reticulum membrane)
   Genes: ODQ70571.1
   Note: Included by getModelFromHomology

29. fatty-acid--CoA ligase (hexadecanoate), ER membrane, EC 6.2.1.3
   coenzyme A + ATP + palmitate <-> palmitoyl-CoA + AMP + diphosphate  (endoplasmic reticulum membrane)
   Genes: ODQ70571.1
   Note: Included by getModelFromHomology

30. fatty-acid--CoA ligase (hexadecenoate), ER membrane, EC 6.2.1.3
   coenzyme A + ATP + palmitoleate <-> palmitoleoyl-CoA + AMP + diphosphate  (endoplasmic reticulum membrane)
   Genes: ODQ70571.1
   Note: Included by getModelFromHomology

31. fatty-acid--CoA ligase (octadecanoate), ER membrane, EC 6.2.1.3
   coenzyme A + ATP + stearate <-> stearoyl-CoA + AMP + diphosphate  (endoplasmic reticulum membrane)
   Genes: ODQ70571.1
   Note: Included by getModelFromHomology

32. fatty-acid--CoA ligase (octadecenoate), ER membrane, EC 6.2.1.3
   coenzyme A + ATP + oleate <-> oleoyl-CoA + AMP + diphosphate  (endoplasmic reticulum membrane)
   Genes: ODQ70571.1
   Note: Included by getModelFromHomology

33. fatty-acid--CoA ligase (dodecanoate), lipid particle, EC 6.2.1.3
   coenzyme A + ATP + laurate <-> diphosphate + AMP + lauroyl-CoA  (lipid particle)
   Genes: ODQ70571.1
   Note: Included by getModelFromHomology

34. fatty-acid--CoA ligase (tetradecanoate), lipid particle, EC 6.2.1.3
   coenzyme A + ATP + myristate <-> diphosphate + AMP + myristoyl-CoA  (lipid particle)
   Genes: ODQ70571.1
   Note: Included by getModelFromHomology

35. fatty-acid--CoA ligase (hexadecanoate), lipid particle, EC 6.2.1.3
   coenzyme A + ATP + palmitate <-> diphosphate + AMP + palmitoyl-CoA  (lipid particle)
   Genes: ODQ70571.1
   Note: Included by getModelFromHomology

36. fatty-acid--CoA ligase (hexadecenoate), lipid particle, EC 6.2.1.3
   coenzyme A + ATP + palmitoleate <-> diphosphate + AMP + palmitoleoyl-CoA  (lipid particle)
   Genes: ODQ70571.1
   Note: Included by getModelFromHomology

37. fatty-acid--CoA ligase (octadecanoate), lipid particle, EC 6.2.1.3
   coenzyme A + ATP + stearate <-> diphosphate + AMP + stearoyl-CoA  (lipid particle)
   Genes: ODQ70571.1
   Note: Included by getModelFromHomology

38. fatty-acid--CoA ligase (octadecenoate), lipid particle, EC 6.2.1.3
   coenzyme A + ATP + oleate <-> diphosphate + AMP + oleoyl-CoA  (lipid particle)
   Genes: ODQ70571.1
   Note: Included by getModelFromHomology

39. fatty-acid--CoA ligase (arachidate), cell envelope, EC 6.2.1.3
   ATP + coenzyme A + arachidate <-> AMP + diphosphate + icosanoyl-CoA  (cell envelope)
   Genes: ODQ70571.1
   Note: Included by getModelFromHomology

40. fatty-acid--CoA ligase (behenate), cell envelope, EC 6.2.1.3
   ATP + coenzyme A + behenate <-> AMP + diphosphate + docosanoyl-CoA  (cell envelope)
   Genes: ODQ70571.1
   Note: Included by getModelFromHomology

41. fatty-acid--CoA ligase (lignoceric acid), cell envelope, EC 6.2.1.3
   ATP + coenzyme A + lignoceric acid <-> AMP + diphosphate + tetracosanoyl-CoA  (cell envelope)
   Genes: ODQ70571.1
   Note: Included by getModelFromHomology

42. fatty-acid--CoA ligase (cerotic acid), cell envelope, EC 6.2.1.3
   ATP + coenzyme A + cerotic acid <-> AMP + diphosphate + hexacosanoyl-CoA  (cell envelope)
   Genes: ODQ70571.1
   Note: Included by getModelFromHomology

43. acyl-CoA oxidase (palmitoleoyl-CoA), EC 1.3.3.6
   oxygen + palmitoleoyl-CoA -> hydrogen peroxide + trans-2,cis-9-hexadecadienoyl-CoA  (peroxisome)
   Genes: ODQ73567.1 or ODQ73567.1 or ODQ73567.1 or ODQ73567.1 or ODQ73567.1 or ODQ73567.1
   Note: Included by getModelFromHomology

44. acyl-CoA oxidase (oleoyl-CoA), EC 1.3.3.6
   oleoyl-CoA + oxygen -> hydrogen peroxide + trans-2,cis-9-octadecadienoyl-CoA  (peroxisome)
   Genes: ODQ73567.1 or ODQ73567.1 or ODQ73567.1 or ODQ73567.1 or ODQ73567.1 or ODQ73567.1
   Note: Included by getModelFromHomology

45. acetyl-CoA C-acyltransferase (acetyl-CoA), EC 2.3.1.16
   coenzyme A + acetoacetyl-CoA -> 2 acetyl-CoA  (peroxisome)
   Genes: ODQ70042.1 or ODQ76795.1
   Note: Included by getModelFromHomology

46. acetyl-CoA C-acyltransferase (butanoyl-CoA), EC 2.3.1.16
   coenzyme A + 3-oxohexanoyl-CoA -> acetyl-CoA + butanoyl-CoA  (peroxisome)
   Genes: ODQ70042.1 or ODQ76795.1
   Note: Included by getModelFromHomology

47. acyl-CoA oxidase (butanoyl-CoA), EC 1.3.3.6
   oxygen + butanoyl-CoA -> hydrogen peroxide + trans-but-2-enoyl-CoA  (peroxisome)
   Genes: ODQ73567.1 or ODQ73567.1
   Note: Included by getModelFromHomology

48. acetyl-CoA C-acyltransferase (hexanoyl-CoA), EC 2.3.1.16
   coenzyme A + 3-oxooctanoyl-CoA -> acetyl-CoA + hexanoyl-CoA  (peroxisome)
   Genes: ODQ70042.1 or ODQ76795.1
   Note: Included by getModelFromHomology

49. acyl-CoA oxidase (hexanoyl-CoA), EC 1.3.3.6
   oxygen + hexanoyl-CoA -> hydrogen peroxide + trans-hex-2-enoyl-CoA  (peroxisome)
   Genes: ODQ73567.1 or ODQ73567.1
   Note: Included by getModelFromHomology

50. acetyl-CoA C-acyltransferase (stearoyl-CoA), EC 2.3.1.16
   coenzyme A + 3-oxoicosanoyl-CoA -> acetyl-CoA + stearoyl-CoA  (peroxisome)
   Genes: ODQ70042.1 or ODQ76795.1
   Note: Included by getModelFromHomology

51. acyl-CoA oxidase (octadecanoyl-CoA), EC 1.3.3.6
   oxygen + stearoyl-CoA -> hydrogen peroxide + trans-octadec-2-enoyl-CoA  (peroxisome)
   Genes: ODQ73567.1
   Note: Included by getModelFromHomology

52. acetyl-CoA C-acyltransferase (icosanoyl-CoA), EC 2.3.1.16
   coenzyme A + 3-oxodocosanoyl-CoA -> acetyl-CoA + icosanoyl-CoA  (peroxisome)
   Genes: ODQ70042.1 or ODQ76795.1
   Note: Included by getModelFromHomology

53. acyl-CoA oxidase (icosanoyl-CoA), EC 1.3.3.6
   oxygen + icosanoyl-CoA -> hydrogen peroxide + trans-icos-2-enoyl-CoA  (peroxisome)
   Genes: ODQ73567.1 or ODQ73567.1 or ODQ73567.1 or ODQ73567.1 or ODQ73567.1 or ODQ73567.1
   Note: Included by getModelFromHomology

54. acetyl-CoA C-acyltransferase (docosanoyl-CoA), EC 2.3.1.16
   coenzyme A + 3-oxotetracosanoyl-CoA -> acetyl-CoA + docosanoyl-CoA  (peroxisome)
   Genes: ODQ70042.1 or ODQ76795.1
   Note: Included by getModelFromHomology

55. acyl-CoA oxidase (docosanoyl-CoA), EC 1.3.3.6
   oxygen + docosanoyl-CoA -> hydrogen peroxide + trans-docos-2-enoyl-CoA  (peroxisome)
   Genes: ODQ73567.1 or ODQ73567.1 or ODQ73567.1 or ODQ73567.1 or ODQ73567.1 or ODQ73567.1
   Note: Included by getModelFromHomology

56. acetyl-CoA C-acyltransferase (cis-tetradec-7-enoyl-CoA), EC 2.3.1.16
   coenzyme A + 3-oxo-cis-hexadec-9-enoyl-CoA -> acetyl-CoA + cis-tetradec-7-enoyl-CoA  (peroxisome)
   Genes: ODQ70042.1 or ODQ76795.1
   Note: Included by getModelFromHomology

57. acyl-CoA oxidase (cis-tetradec-7-enoyl-CoA), EC 1.3.3.6
   oxygen + cis-tetradec-7-enoyl-CoA -> hydrogen peroxide + trans-2,cis-7-tetradecadienoyl-CoA  (peroxisome)
   Genes: ODQ73567.1 or ODQ73567.1 or ODQ73567.1 or ODQ73567.1 or ODQ73567.1 or ODQ73567.1
   Note: Included by getModelFromHomology

58. acetyl-CoA C-acyltransferase (cis-dodec-5-enoyl-CoA), EC 2.3.1.16
   coenzyme A + 3-oxo-cis-tetradec-7-enoyl-CoA -> acetyl-CoA + cis-dodec-5-enoyl-CoA  (peroxisome)
   Genes: ODQ70042.1 or ODQ76795.1
   Note: Included by getModelFromHomology

59. acyl-CoA oxidase (cis-dodec-5-enoyl-CoA), EC 1.3.3.6
   oxygen + cis-dodec-5-enoyl-CoA -> hydrogen peroxide + trans-2,cis-5-dodecadienoyl-CoA  (peroxisome)
   Genes: ODQ73567.1 or ODQ73567.1 or ODQ73567.1 or ODQ73567.1 or ODQ73567.1 or ODQ73567.1
   Note: Included by getModelFromHomology

60. acetyl-CoA C-acyltransferase (cis-dec-3-enoyl-CoA), EC 2.3.1.16
   coenzyme A + 3-oxo-cis-dodec-5-enoyl-CoA -> acetyl-CoA + cis-dec-3-enoyl-CoA  (peroxisome)
   Genes: ODQ70042.1 or ODQ76795.1
   Note: Included by getModelFromHomology

61. acetyl-CoA C-acyltransferase (cis-hexadec-7-enoyl-CoA), EC 2.3.1.16
   coenzyme A + 3-oxo-cis-octadec-9-enoyl-CoA -> acetyl-CoA + cis-hexadec-7-enoyl-CoA  (peroxisome)
   Genes: ODQ70042.1 or ODQ76795.1
   Note: Included by getModelFromHomology

62. acyl-CoA oxidase (cis-hexadec-7-enoyl-CoA), EC 1.3.3.6
   oxygen + cis-hexadec-7-enoyl-CoA -> hydrogen peroxide + trans-2,cis-7-hexadecadienoyl-CoA  (peroxisome)
   Genes: ODQ73567.1 or ODQ73567.1 or ODQ73567.1 or ODQ73567.1 or ODQ73567.1 or ODQ73567.1
   Note: Included by getModelFromHomology

63. acetyl-CoA C-acyltransferase (cis-tetradec-5-enoyl-CoA), EC 2.3.1.16
   coenzyme A + 3-oxo-cis-hexadec-7-enoyl-CoA -> acetyl-CoA + cis-tetradec-5-enoyl-CoA  (peroxisome)
   Genes: ODQ70042.1 or ODQ76795.1
   Note: Included by getModelFromHomology

64. acyl-CoA oxidase (cis-tetradec-5-enoyl-CoA), EC 1.3.3.6
   oxygen + cis-tetradec-5-enoyl-CoA -> hydrogen peroxide + trans-2,cis-5-tetradecadienoyl-CoA  (peroxisome)
   Genes: ODQ73567.1 or ODQ73567.1 or ODQ73567.1 or ODQ73567.1 or ODQ73567.1 or ODQ73567.1
   Note: Included by getModelFromHomology

65. acetyl-CoA C-acyltransferase (cis-dodec-3-enoyl-CoA), EC 2.3.1.16
   coenzyme A + 3-oxo-cis-tetradec-5-enoyl-CoA -> acetyl-CoA + cis-dodec-3-enoyl-CoA  (peroxisome)
   Genes: ODQ70042.1 or ODQ76795.1
   Note: Included by getModelFromHomology

66. 2,4-dienoyl-CoA reductase (trans-2,trans-4-dodecadienoyl-CoA), EC 1.3.1.34
   H+ + NADPH + trans-2,trans-4-dodecadienoyl-CoA -> NADP(+) + trans-dodec-3-enoyl-CoA  (peroxisome)
   Genes: ODQ70863.1 or ODQ70863.1 or ODQ70863.1
   Note: Included by getModelFromHomology

67. isocitrate dehydrogenase (NADP+), peroxisomal, EC 1.1.1.42
   isocitrate + NADP(+) -> 2-oxoglutarate + carbon dioxide + NADPH  (peroxisome)
   Genes: ODQ71238.1
   Note: Included by getModelFromHomology

68. 2,4-dienoyl-CoA reductase (trans-2,trans-4-tetradecadienoyl-CoA), EC 1.3.1.34
   H+ + NADPH + trans-2,trans-4-tetradecadienoyl-CoA -> NADP(+) + trans-tetradec-3-enoyl-CoA  (peroxisome)
   Genes: ODQ70863.1 or ODQ70863.1 or ODQ70863.1
   Note: Included by getModelFromHomology

Genes: ODQ70042.1, ODQ76795.1, ODQ73567.1, ODQ70843.1, ODQ72430.1, ODQ76496.1, ODQ71374.1, ODQ72377.1, ODQ73170.1, ODQ71238.1, ODQ72613.1, ODQ76182.1, ODQ70571.1, ODQ70863.1